# Biosynthesis of cofactors - Bacillus anthracis Vollum (part 2 of 2)
KEGG pathway banv01240
Organism: Bacillus anthracis Vollum (Prokaryotes > Bacteria > Bacilli > Bacillus)
Projected from a reference pathway through KEGG orthologs, so not all of it need apply to this organism.

## Molybdenum cofactor biosynthesis, GTP => molybdenum cofactor (module M00880, complete in this genome)
(3) Precursor Z => Molybdopterin. Precursor Z + 2 Thiocarboxy-[sulfur-carrier protein] <=> Molybdopterin + 2 Sulfur-carrier protein (R09395, EC 2.8.1.12). Catalysed by molybdopterin synthase catalytic subunit: DJ46_2340, DJ46_3634, DJ46_938.
(4) Molybdopterin => Adenylated molybdopterin. ATP + Molybdopterin <=> Diphosphate + Adenylated molybdopterin (R09726, EC 2.7.7.75). Catalysed by molybdopterin adenylyltransferase: moaB (DJ46_3675).
(5) Adenylated molybdopterin => Molybdoenzyme molybdenum cofactor. Adenylated molybdopterin + Molybdate <=> Molybdoenzyme molybdenum cofactor + AMP + H2O (R09735, EC 2.10.1.1). Catalysed by molybdopterin molybdotransferase: DJ46_2341, DJ46_3636, DJ46_937.

## Adenine ribonucleotide biosynthesis, IMP => ADP,ATP (module M00049, complete in this genome)
(1) IMP => N6-(1,2-Dicarboxyethyl)-AMP. GTP + IMP + L-Aspartate <=> GDP + Orthophosphate + N6-(1,2-Dicarboxyethyl)-AMP (R01135, EC 6.3.4.4). Catalysed by adenylosuccinate synthase: purA (DJ46_4367).
(2) N6-(1,2-Dicarboxyethyl)-AMP => AMP. N6-(1,2-Dicarboxyethyl)-AMP <=> Fumarate + AMP (R01083, EC 4.3.2.2). Catalysed by adenylosuccinate lyase: purB (DJ46_4726).
(3) AMP => ADP. ATP + AMP <=> 2 ADP (R00127, EC 2.7.4.3). Catalysed by adenylate kinase: adk (DJ46_4527).
(4) ADP => ATP. ATP + NDP <=> ADP + Nucleoside triphosphate (R00331, EC 2.7.4.6). Catalysed by nucleoside-diphosphate kinase: ndk.

## C1-unit interconversion, prokaryotes (module M00140, complete in this genome)
(1) Tetrahydrofolate => 5,10-Methylenetetrahydrofolate. 5,10-Methylenetetrahydrofolate + Glycine + H2O <=> Tetrahydrofolate + L-Serine (R00945, EC 2.1.2.1). Catalysed by glycine hydroxymethyltransferase: DJ46_4210.
(2) 5,10-Methylenetetrahydrofolate <=> 5,10-Methenyltetrahydrofolate. 5,10-Methylenetetrahydrofolate + NADP+ <=> 5,10-Methenyltetrahydrofolate + NADPH (R01220, EC 1.5.1.5). Catalysed by methylenetetrahydrofolate dehydrogenase (NADP+) / methenyltetrahydrofolate cyclohydrolase: DJ46_3089.
(3) 5,10-Methenyltetrahydrofolate <=> 10-Formyltetrahydrofolate. 5,10-Methenyltetrahydrofolate + H2O <=> 10-Formyltetrahydrofolate + H+ (R01655, EC 3.5.4.9). Catalysed by methylenetetrahydrofolate dehydrogenase (NADP+) / methenyltetrahydrofolate cyclohydrolase: DJ46_3089.
(4) 10-Formyltetrahydrofolate => Tetrahydrofolate. Tetrahydrofolate + Formate + ATP <=> ADP + Orthophosphate + 10-Formyltetrahydrofolate (R00943, EC 6.3.4.3). Catalysed by formate--tetrahydrofolate ligase: DJ46_909.

## Lipoic acid biosynthesis, animals and bacteria, octanoyl-ACP => dihydrolipoyl-H => dihydrolipoyl-E2 (module M00883, complete in this genome)
(1) Octanoyl-[acp] => [Glycine cleavage system H]-N6-octanoyl-L-lysine. Octanoyl-[acp] + Glycine cleavage system H <=> [Glycine cleavage system H]-N6-octanoyl-L-lysine + Acyl-carrier protein (R12428, EC 2.3.1.181). Catalysed by lipoyl(octanoyl) transferase: DJ46_3116.
(2) [Glycine cleavage system H]-N6-octanoyl-L-lysine => Dihydrolipoylprotein. [Glycine cleavage system H]-N6-octanoyl-L-lysine + [Fe-S] cluster scaffold protein carrying a [4Fe-4S]2+ cluster + 2 S-Adenosyl-L-methionine + 2 Reduced [2Fe-2S] ferredoxin + 8 H+ <=> Dihydrolipoylprotein + [Fe-S] cluster scaffold protein + 2 Hydrogen sulfide + 4 Fe2+ + 2 L-Methionine + 2 5'-Deoxyadenosine + 2 Oxidized [2Fe-2S] ferredoxin (R12424, EC 2.8.1.8). Catalysed by lipoyl synthase: lipA (DJ46_3883).
(3) Dihydrolipoylprotein => Enzyme N6-(dihydrolipoyl)lysine. Dihydrolipoylprotein + Lipoyl-carrier protein E2 <=> Glycine cleavage system H + Enzyme N6-(dihydrolipoyl)lysine (R12432, EC 2.3.1.204). Catalysed by lipoyl-[GcvH]:protein N-lipoyltransferase: DJ46_4282.

## Heme biosynthesis, plants and bacteria, glutamate => heme (module M00121, partly present)
(1) L-Glutamate => L-Glutamyl-tRNA(Glu). tRNA(Glu) + L-Glutamate + ATP <=> L-Glutamyl-tRNA(Glu) + Diphosphate + AMP (R05578, EC 6.1.1.24). Catalysed by nondiscriminating glutamyl-tRNA synthetase: gltX (DJ46_4484).
(2) L-Glutamyl-tRNA(Glu) => (S)-4-Amino-5-oxopentanoate. Reaction R04109 (hemA), as in step 1 of module M00926.
(3) (S)-4-Amino-5-oxopentanoate => 5-Aminolevulinate. Reaction R02272 (hemL), as in step 2 of module M00926.
(4) 5-Aminolevulinate => Porphobilinogen. Reaction R00036 (DJ46_3368), as in step 3 of module M00926.
(5) Porphobilinogen => Hydroxymethylbilane. Reaction R00084 (hemC), as in step 4 of module M00926.
(6) Hydroxymethylbilane => Uroporphyrinogen III. Reaction R03165 (DJ46_3369, cobA), as in step 5 of module M00926.
(7) Uroporphyrinogen III => Coproporphyrinogen III. Reaction R03197 (hemE), as in step 6 of module M00926.
(8) Coproporphyrinogen III => Protoporphyrinogen IX. Coproporphyrinogen III + 2 S-Adenosyl-L-methionine <=> Protoporphyrinogen IX + 2 CO2 + 2 L-Methionine + 2 5'-Deoxyadenosine (R06895, EC 1.3.98.3). Catalysed by oxygen-independent coproporphyrinogen III oxidase: DJ46_3222, hemZ (DJ46_5346).
(9) Protoporphyrinogen IX => Protoporphyrin. Protoporphyrinogen IX + 3 Oxygen <=> Protoporphyrin + 3 Hydrogen peroxide (R03222, EC 1.3.3.4). Catalysed by protoporphyrinogen/coproporphyrinogen III oxidase: hemG.
(10) Protoporphyrin => Heme. Protoporphyrin + Fe2+ <=> Heme + 2 H+ (R00310, EC 4.98.1.1). Catalysed by protoporphyrin/coproporphyrin ferrochelatase: hemH.

## Thiamine biosynthesis, prokaryotes, AIR (+ DXP/glycine) => TMP/TPP (module M00895, partly present)
(1) Sulfur-carrier protein => Adenylyl-[sulfur-carrier protein]. Sulfur-carrier protein + ATP <=> Adenylyl-[sulfur-carrier protein] + Diphosphate (R07459, EC 2.7.7.73). Catalysed by sulfur carrier protein ThiS adenylyltransferase: thiF (DJ46_5213).
(2) Adenylyl-[sulfur-carrier protein] => Thiocarboxy-[sulfur-carrier protein]. [Enzyme]-S-sulfanylcysteine + Adenylyl-[sulfur-carrier protein] + Reduced acceptor <=> AMP + Thiocarboxy-[sulfur-carrier protein] + [Enzyme]-cysteine + Acceptor (R07461, EC 2.8.1.4). Catalysed by tRNA uracil 4-sulfurtransferase: thiI (DJ46_3562).
(3) New starting compound: Glycine => Iminoglycine. Glycine + Oxygen <=> Iminoglycine + Hydrogen peroxide (R07463, EC 1.4.3.19). Catalysed by glycine oxidase: thiO (DJ46_5210).
(4) 1-Deoxy-D-xylulose 5-phosphate + Iminoglycine + Thiocarboxy-[sulfur-carrier protein] => 2-[(2R,5Z)-2-Carboxy-4-methylthiazol-5(2H)-ylidene]ethyl phosphate. 1-Deoxy-D-xylulose 5-phosphate + Iminoglycine + Thiocarboxy-[sulfur-carrier protein] <=> 2-[(2R,5Z)-2-Carboxy-4-methylthiazol-5(2H)-ylidene]ethyl phosphate + Sulfur-carrier protein + 2 H2O (R10247, EC 2.8.1.10). Catalysed by thiazole synthase: thiG (DJ46_5212).
(5) 2-[(2R,5Z)-2-Carboxy-4-methylthiazol-5(2H)-ylidene]ethyl phosphate <=> 2-(2-Carboxy-4-methylthiazol-5-yl)ethyl phosphate (R09977, EC 5.3.99.10). Catalysed by thiazole tautomerase (transcriptional regulator TenI): tenI (DJ46_5209).
(6) New starting compound: Aminoimidazole ribotide => 4-Amino-2-methyl-5-(phosphooxymethyl)pyrimidine. Aminoimidazole ribotide + S-Adenosyl-L-methionine <=> 4-Amino-2-methyl-5-(phosphooxymethyl)pyrimidine + 5'-Deoxyadenosine + L-Methionine + Formate + CO (R03472, EC 4.1.99.17). Catalysed by phosphomethylpyrimidine synthase: thiC (DJ46_4121).
(7) 4-Amino-2-methyl-5-(phosphooxymethyl)pyrimidine => 4-Amino-5-hydroxymethyl-2-methylpyrimidine diphosphate. ATP + 4-Amino-2-methyl-5-(phosphooxymethyl)pyrimidine <=> ADP + 4-Amino-5-hydroxymethyl-2-methylpyrimidine diphosphate (R04509, EC 2.7.4.7). Catalysed by hydroxymethylpyrimidine/phosphomethylpyrimidine kinase: thiD (DJ46_5214).
(8) 4-Amino-5-hydroxymethyl-2-methylpyrimidine diphosphate + 2-(2-Carboxy-4-methylthiazol-5-yl)ethyl phosphate => Thiamin monophosphate. 4-Amino-5-hydroxymethyl-2-methylpyrimidine diphosphate + 2-(2-Carboxy-4-methylthiazol-5-yl)ethyl phosphate <=> Thiamin monophosphate + Diphosphate + CO2 (R10712, EC 2.5.1.3). Catalysed by thiamine-phosphate pyrophosphorylase: thiE (DJ46_4816).
(9) Thiamin monophosphate => Thiamin diphosphate. Reaction R00617. No gene is listed for this step.

## De novo pyrimidine biosynthesis, glutamine (+ PRPP) => UMP (module M00051, partly present)
(1) L-Glutamine => Carbamoyl phosphate. 2 ATP + L-Glutamine + HCO3- + H2O <=> 2 ADP + Orthophosphate + L-Glutamate + Carbamoyl phosphate (R00575, EC 6.3.5.5). Catalysed by carbamoyl-phosphate synthase large subunit: carB (DJ46_2725); carbamoyl-phosphate synthase small subunit: carA (DJ46_2726).
(2) Carbamoyl phosphate => N-Carbamoyl-L-aspartate. Carbamoyl phosphate + L-Aspartate <=> Orthophosphate + N-Carbamoyl-L-aspartate (R01397, EC 2.1.3.2). Catalysed by aspartate carbamoyltransferase catalytic subunit: pyrB (DJ46_2728).
(3) N-Carbamoyl-L-aspartate => (S)-Dihydroorotate. (S)-Dihydroorotate + H2O <=> N-Carbamoyl-L-aspartate (R01993, EC 3.5.2.3). Catalysed by dihydroorotase: pyrC (DJ46_2727), DJ46_3758.
(4) (S)-Dihydroorotate => Orotate. (S)-Dihydroorotate + NAD+ <=> Orotate + H+ + NADH (R01869, EC 1.3.1.14). Catalysed by dihydroorotate dehydrogenase electron transfer subunit: pyrK (DJ46_2724); dihydroorotate dehydrogenase (NAD+) catalytic subunit: pyrD (DJ46_2723).
(5) Orotate + 5-Phospho-alpha-D-ribose 1-diphosphate => Orotidine 5'-phosphate. Orotidine 5'-phosphate + Diphosphate <=> Orotate + 5-Phospho-alpha-D-ribose 1-diphosphate (R01870, EC 2.4.2.10). Catalysed by orotate phosphoribosyltransferase: pyrE (DJ46_2721).
(6) Orotidine 5'-phosphate => UMP. Orotidine 5'-phosphate <=> UMP + CO2 (R00965, EC 4.1.1.23). Catalysed by orotidine-5'-phosphate decarboxylase: pyrF (DJ46_2722).

## NAD biosynthesis, tryptophan => quinolinate => NAD (module M00912, partly present)
(1) L-Tryptophan => L-Formylkynurenine. L-Tryptophan + Oxygen <=> L-Formylkynurenine (R00678, EC 1.13.11.11). Catalysed by tryptophan 2,3-dioxygenase: kynA (DJ46_1529).
(2) L-Formylkynurenine => L-Kynurenine. L-Formylkynurenine + H2O <=> Formate + L-Kynurenine (R01959, EC 3.5.1.9). Catalysed by arylformamidase: kynB (DJ46_1530).
(3) L-Kynurenine => 3-Hydroxy-L-kynurenine. Reaction R01960. No gene is listed for this step.
(4) 3-Hydroxy-L-kynurenine => 3-Hydroxyanthranilate. 3-Hydroxy-L-kynurenine + H2O <=> 3-Hydroxyanthranilate + L-Alanine (R02668, EC 3.7.1.3). Catalysed by kynureninase: kynU (DJ46_1531).
(5) 3-Hydroxyanthranilate => 2-Amino-3-carboxymuconate semialdehyde. Reaction R02665. No gene is listed for this step.
(6) 2-Amino-3-carboxymuconate semialdehyde => Quinolinate. Quinolinate + H2O <=> 2-Amino-3-carboxymuconate semialdehyde (R04293). Non-enzymatic.
(7) Quinolinate => Nicotinate D-ribonucleotide. Reaction R03348 (nadC), as in step 3 of module M00115.
(8) Nicotinate D-ribonucleotide => Deamino-NAD+. Reaction R03005 (nadD), as in step 4 of module M00115.
(9) Deamino-NAD+ => NAD+. Reaction R00189 (nadE), as in step 5 of module M00115.

## Further reactions
- 2-Methoxy-6-all-trans-polyprenyl-1,4-benzoquinol => 5-Methoxy-2-methyl-3-(all-trans-polyprenyl)benzene-1,4-diol. S-Adenosyl-L-methionine + 2-Methoxy-6-all-trans-polyprenyl-1,4-benzoquinol <=> S-Adenosyl-L-homocysteine + 5-Methoxy-2-methyl-3-(all-trans-polyprenyl)benzene-1,4-diol (R09737, EC 2.1.1.201). Catalysed by demethylmenaquinone methyltransferase / 2-methoxy-6-polyprenyl-1,4-benzoquinol methylase: menG.
- Cob(II)yrinate a,c diamide => Adenosyl cobyrinate a,c diamide. 2 ATP + 2 Cob(II)yrinate a,c diamide + [Reduced NADPH---hemoprotein reductase] <=> 2 Triphosphate + 2 Adenosyl cobyrinate a,c diamide + [Oxidized NADPH---hemoprotein reductase] (R12184, EC 2.5.1.17). Catalysed by cob(I)alamin adenosyltransferase: yvqK (DJ46_321).
- D-Glucose 1-phosphate => UDP-glucose. UTP + D-Glucose 1-phosphate <=> Diphosphate + UDP-glucose (R00289, EC 2.7.7.9). Catalysed by UTP--glucose-1-phosphate uridylyltransferase: galU (DJ46_3833), galU (DJ46_5699).
- UDP-glucose => UDP-glucuronate. UDP-glucose + H2O + 2 NAD+ <=> UDP-glucuronate + 2 NADH + 2 H+ (R00286, EC 1.1.1.22). Catalysed by UDPglucose 6-dehydrogenase: ywqF (DJ46_4093), ywqF (DJ46_5697).
- 2-Oxo-3-hydroxy-4-phosphobutanoate <=> O-Phospho-4-hydroxy-L-threonine. O-Phospho-4-hydroxy-L-threonine + 2-Oxoglutarate <=> 2-Oxo-3-hydroxy-4-phosphobutanoate + L-Glutamate (R05085, EC 2.6.1.52). Catalysed by phosphoserine aminotransferase: serC (DJ46_2058).
- Thiamin monophosphate => Thiamine. Thiamin monophosphate + H2O <=> Thiamine + Orthophosphate (R02135, EC 3.1.3.1). Catalysed by alkaline phosphatase: DJ46_1762, phoB.
- Thiamine => Thiamin diphosphate. ATP + Thiamine <=> AMP + Thiamin diphosphate (R00619, EC 2.7.6.2). Catalysed by thiamine pyrophosphokinase: DJ46_2698.
- 3-Aminopropanal => beta-Alanine. 3-Aminopropanal + NAD+ + H2O <=> beta-Alanine + NADH + H+ (R00904, EC 1.2.1.3). Catalysed by aldehyde dehydrogenase (NAD+): DJ46_121, DJ46_1606, DJ46_2329.
- 8-Amino-7-(carboxyamino)nonanoate => Dethiobiotin. 8-Amino-7-(carboxyamino)nonanoate + ATP <=> Dethiobiotin + ADP + Orthophosphate (R12934, EC 6.3.3.3). Catalysed by dethiobiotin synthetase: bioD.
- [Lipoyl-carrier protein E2]-N6-octanoyl-L-lysine => Enzyme N6-(dihydrolipoyl)lysine. [Lipoyl-carrier protein E2]-N6-octanoyl-L-lysine + [Fe-S] cluster scaffold protein carrying a [4Fe-4S]2+ cluster + 2 S-Adenosyl-L-methionine + 2 Reduced [2Fe-2S] ferredoxin + 8 H+ <=> Enzyme N6-(dihydrolipoyl)lysine + [Fe-S] cluster scaffold protein + 2 Hydrogen sulfide + 4 Fe2+ + 2 L-Methionine + 2 5'-Deoxyadenosine + 2 Oxidized [2Fe-2S] ferredoxin (R12423, EC 2.8.1.8). Catalysed by lipoyl synthase: lipA.
- Fe-coproporphyrin III => Heme. Fe-coproporphyrin III + 2 S-Adenosyl-L-methionine <=> Heme + 2 CO2 + 2 5'-Deoxyadenosine + 2 L-Methionine (R12002, EC 1.3.98.6). Catalysed by AdoMet-dependent heme synthase: DJ46_683.
- D-Ribose 5-phosphate + D-Glyceraldehyde 3-phosphate + L-Glutamine => Pyridoxal phosphate. D-Ribose 5-phosphate + D-Glyceraldehyde 3-phosphate + L-Glutamine <=> Pyridoxal phosphate + L-Glutamate + 3 H2O + Orthophosphate (R10089, EC 4.3.3.6). Catalysed by pyridoxal 5'-phosphate synthase pdxS subunit: DJ46_4402; pyridoxal 5'-phosphate synthase pdxT subunit: pdxT (DJ46_4403).
- 4-Amino-4-deoxychorismate => 4-Aminobenzoate. 4-Amino-4-deoxychorismate <=> 4-Aminobenzoate + Pyruvate (R05553, EC 4.1.3.38). Catalysed by 4-amino-4-deoxychorismate lyase: DJ46_4465.
- Phylloquinone => Phylloquinol. Phylloquinone + NADH + H+ <=> Phylloquinol + NAD+ (R03816, EC 1.6.5.2). Catalysed by NAD(P)H dehydrogenase (quinone): DJ46_2092, DJ46_3869.
- Heme => Heme O. Heme + H2O + trans,trans-Farnesyl diphosphate <=> Heme O + Diphosphate (R07411, EC 2.5.1.141). Catalysed by heme o synthase: cyoE (DJ46_2853).
- Heme O => Heme A. Heme O + H2O + 2 Acceptor <=> Heme A + 2 Reduced acceptor (R07412, EC 1.17.99.9). Catalysed by heme a synthase: ctaA (DJ46_2854).
- GTP => 7,8-Dihydroneopterin 3'-triphosphate. GTP + H2O <=> 7,8-Dihydroneopterin 3'-triphosphate + Formate (R00424, EC 3.5.4.16). Catalysed by GTP cyclohydrolase IA: folE.
- 7,8-Dihydroneopterin 3'-triphosphate => 6-Pyruvoyltetrahydropterin. 7,8-Dihydroneopterin 3'-triphosphate <=> 6-Pyruvoyltetrahydropterin + Triphosphate (R04286, EC 4.2.3.12). Catalysed by 6-pyruvoyltetrahydropterin/6-carboxytetrahydropterin synthase: queD (DJ46_185).
- 4-Methyl-5-(2-phosphooxyethyl)thiazole + 4-Amino-5-hydroxymethyl-2-methylpyrimidine diphosphate => Thiamin monophosphate. 4-Amino-5-hydroxymethyl-2-methylpyrimidine diphosphate + 4-Methyl-5-(2-phosphooxyethyl)thiazole <=> Diphosphate + Thiamin monophosphate (R03223, EC 2.5.1.3). Catalysed by thiamine-phosphate pyrophosphorylase: thiE.
- Menaquinone => Menaquinol. Menaquinone + H+ + NADH <=> Menaquinol + NAD+ (R02964, EC 1.6.5.2). Catalysed by NAD(P)H dehydrogenase (quinone): DJ46_2092, DJ46_3869.
- NAD+ => NADP+. ATP + NAD+ <=> ADP + NADP+ (R00104, EC 2.7.1.23). Catalysed by NAD+ kinase: DJ46_3557, DJ46_48.
- Dihydrofolate <=> Folate. Dihydrofolate + NAD+ <=> Folate + NADH + H+ (R02235, EC 1.5.1.3). Catalysed by dihydrofolate reductase: dfrD.
- Folate => Tetrahydrofolate. Tetrahydrofolate + 2 NAD+ <=> Folate + 2 NADH + 2 H+ (R00937, EC 1.5.1.3). Catalysed by dihydrofolate reductase: dfrD.
- Tetrahydrofolate <=> THF-L-glutamate. ATP + Tetrahydrofolate + L-Glutamate <=> ADP + Orthophosphate + THF-L-glutamate (R00942, EC 6.3.2.17). Catalysed by dihydrofolate synthase / folylpolyglutamate synthase: folC.
- Folate => Tetrahydrofolate. Tetrahydrofolate + 2 NADP+ <=> Folate + 2 NADPH + 2 H+ (R00940, EC 1.5.1.3). Catalysed by dihydrofolate reductase: dfrD.
- Dihydrofolate <=> Folate. Dihydrofolate + NADP+ <=> Folate + NADPH + H+ (R02236, EC 1.5.1.3). Catalysed by dihydrofolate reductase: dfrD.
- Thiamine => 5-(2-Hydroxyethyl)-4-methylthiazole + 4-Amino-5-hydroxymethyl-2-methylpyrimidine. Thiamine + H2O <=> 4-Amino-5-hydroxymethyl-2-methylpyrimidine + 5-(2-Hydroxyethyl)-4-methylthiazole + H+ (R02133, EC 3.5.99.2). Catalysed by thiaminase (transcriptional activator TenA): tenA (DJ46_1394), tenA (DJ46_5205).
- 4-Amino-5-hydroxymethyl-2-methylpyrimidine => 4-Amino-2-methyl-5-(phosphooxymethyl)pyrimidine. ATP + 4-Amino-5-hydroxymethyl-2-methylpyrimidine <=> ADP + 4-Amino-2-methyl-5-(phosphooxymethyl)pyrimidine (R03471, EC 2.7.1.49). Catalysed by hydroxymethylpyrimidine/phosphomethylpyrimidine kinase: thiD.
- 5-(2-Hydroxyethyl)-4-methylthiazole => 4-Methyl-5-(2-phosphooxyethyl)thiazole. ATP + 5-(2-Hydroxyethyl)-4-methylthiazole <=> ADP + 4-Methyl-5-(2-phosphooxyethyl)thiazole (R04448, EC 2.7.1.50). Catalysed by hydroxyethylthiazole kinase: thiM (DJ46_4815).
- Enzyme N6-(dihydrolipoyl)lysine <=> Enzyme N6-(lipoyl)lysine. Enzyme N6-(dihydrolipoyl)lysine + NAD+ <=> Enzyme N6-(lipoyl)lysine + NADH + H+ (R07618, EC 1.8.1.4). Catalysed by dihydrolipoyl dehydrogenase: lpdA (DJ46_1550), lpdA (DJ46_2878), lpdA (DJ46_3071).
- Pyridoxal <=> Pyridoxal phosphate. ATP + Pyridoxal <=> ADP + Pyridoxal phosphate (R00174, EC 2.7.1.35). Catalysed by pyridoxine kinase: pdxK (DJ46_4310).
- L-Methionine => S-Adenosyl-L-methionine. Orthophosphate + Diphosphate + S-Adenosyl-L-methionine <=> ATP + L-Methionine + H2O (R00177, EC 2.5.1.6). Catalysed by S-adenosylmethionine synthetase: metK (DJ46_3678).
- Nicotinate => Nicotinate D-ribonucleotide. Nicotinate D-ribonucleotide + Diphosphate + ADP + Orthophosphate <=> Nicotinate + 5-Phospho-alpha-D-ribose 1-diphosphate + ATP + H2O + H+ (R01724, EC 6.3.4.21). Catalysed by nicotinate phosphoribosyltransferase: DJ46_3602, DJ46_5055.
- Cob(I)alamin => Cobamide coenzyme. ATP + Cob(I)alamin <=> Triphosphate + Cobamide coenzyme (R01492, EC 2.5.1.17). Catalysed by cob(I)alamin adenosyltransferase: yvqK.
- Pyridoxine <=> Pyridoxine phosphate. ATP + Pyridoxine <=> ADP + Pyridoxine phosphate (R01909, EC 2.7.1.35). Catalysed by pyridoxine kinase: pdxK.
- 3-(4-Hydroxyphenyl)pyruvate => Homogentisate. 3-(4-Hydroxyphenyl)pyruvate + Oxygen <=> Homogentisate + CO2 (R02521, EC 1.13.11.27). Catalysed by 4-hydroxyphenylpyruvate dioxygenase: hppD (DJ46_4646).
- L-Cysteine => [Enzyme]-S-sulfanylcysteine. [Enzyme]-cysteine + L-Cysteine <=> [Enzyme]-S-sulfanylcysteine + L-Alanine (R07460, EC 2.8.1.7). Catalysed by cysteine desulfurase: DJ46_3302, DJ46_3337, DJ46_3563.
- Octanoic acid => [Lipoyl-carrier protein E2]-N6-octanoyl-L-lysine. ATP + Octanoic acid + Lipoyl-carrier protein E2 <=> [Lipoyl-carrier protein E2]-N6-octanoyl-L-lysine + AMP + Diphosphate (R12429, EC 6.3.1.20). Catalysed by lipoate---protein ligase: DJ46_5541.
- 7,8-Dihydrobiopterin => Tetrahydrobiopterin. Tetrahydrobiopterin + NADP+ <=> 7,8-Dihydrobiopterin + NADPH + H+ (R11765, EC 1.5.1.3). Catalysed by dihydrofolate reductase: dfrD.
- THF-polyglutamate <=> THF-polyglutamate. ATP + THF-polyglutamate(n) + L-Glutamate <=> ADP + Orthophosphate + THF-polyglutamate(n+1) (R04241, EC 6.3.2.17). Catalysed by dihydrofolate synthase / folylpolyglutamate synthase: folC.

## Modules complete in this genome
- Riboflavin biosynthesis, plants and bacteria, GTP => riboflavin/FMN/FAD (M00125)
- Tetrahydrofolate biosynthesis, GTP => THF (M00126)
- Adenine ribonucleotide biosynthesis, IMP => ADP,ATP (M00049)
- Pyrimidine ribonucleotide biosynthesis, UMP => UDP/UTP,CDP/CTP (M00052)
- C1-unit interconversion, prokaryotes (M00140)
- NAD biosynthesis, aspartate => quinolinate => NAD (M00115)
- Menaquinone biosynthesis, chorismate (+ polyprenyl-PP) => menaquinol (M00116)
- Pantothenate biosynthesis, valine/L-aspartate => pantothenate (M00119)
- Coenzyme A biosynthesis, pantothenate => CoA (M00120)
- Biotin biosynthesis, pimeloyl-ACP/CoA => biotin (M00123)
- Pimeloyl-ACP biosynthesis, BioC-BioH pathway, malonyl-ACP => pimeloyl-ACP (M00572)
- Siroheme biosynthesis, glutamyl-tRNA => siroheme (M00846)
- Lipoic acid biosynthesis, animals and bacteria, octanoyl-ACP => dihydrolipoyl-H => dihydrolipoyl-E2 (M00883)
- Molybdenum cofactor biosynthesis, GTP => molybdenum cofactor (M00880)
- Heme biosynthesis, bacteria, glutamyl-tRNA => coproporphyrin III => heme (M00926)
- Pyridoxal phosphate biosynthesis, R5P + glyceraldehyde-3P + glutamine => pyridoxal-P (M00916)
